One subsystem of 59842.0 (lanl/friendlyNets), a genome-scale metabolic model of Paenibacillus chondroitinus: 15 reactions and 10 genes.
The model file names no subsystems; reactions are grouped by the subsystem or pathway that their identifiers have in BiGG, VMH, KEGG or MetaCyc, so a group may be only a fragment of its pathway.

1. (2S,3S)-3-hydroxy-2-methylbutanoyl-CoA:NAD+ oxidoreductase, EC 1.1.1.178, 1.1.1.35
   2-methyl-3-hydroxy-butyryl-CoA + NAD <=> 2-Methylacetoacetyl-CoA + NADH + H+  (cytosol)
   Genes: WP_127451462.1

2. acetyl-CoA:propanoyl-CoA 2-C-acetyltransferase, EC 2.3.1.16, 2.3.1.9
   Acetyl-CoA + Propionyl-CoA <=> CoA + 2-Methylacetoacetyl-CoA  (cytosol)
   Genes: WP_127456511.1

3. 2-methylpropanoyl-CoA:enzyme N6-(dihydrolipoyl)lysine S-(2-methylpropanoyl)transferase, EC 2.3.1.168
   Dihydrolipoamide + Isobutyryl-CoA <=> CoA + S-(2-Methylpropionyl)-dihydrolipoamide  (cytosol)
   Genes: WP_127458223.1 or WP_127457185.1

4. rxn07431, EC 1.2.4.4
   Lipoamide + 2-Methyl-1-hydroxypropyl-TPP <=> TPP + S-(2-Methylpropionyl)-dihydrolipoamide  (cytosol)
   Genes: (WP_127457238.1 or WP_127458222.1) and (WP_127458221.1 or WP_127457184.1)

5. rxn07434, EC 1.2.4.4
   3MOP + TPP + H+ => 2-Methyl-1-hydroxybutyl-TPP + CO2  (cytosol)
   Genes: (WP_127457238.1 or WP_127458222.1) and (WP_127458221.1 or WP_127457184.1)

6. rxn07435, EC 1.2.4.4
   Lipoamide + 2-Methyl-1-hydroxybutyl-TPP <=> S-(2-Methylbutanoyl)-dihydrolipoamide-E + TPP  (cytosol)
   Genes: (WP_127457238.1 or WP_127458222.1) and (WP_127458221.1 or WP_127457184.1)

7. rxn07433, EC 1.2.4.4
   3-Methyl-1-hydroxybutyl-TPP + Lipoamide <=> S-(3-Methylbutanoyl)-dihydrolipoamide-E + TPP  (cytosol)
   Genes: (WP_127457238.1 or WP_127458222.1) and (WP_127458221.1 or WP_127457184.1)

8. rxn07430, EC 1.2.4.4
   TPP + H+ + 3-Methyl-2-oxobutanoate => CO2 + 2-Methyl-1-hydroxypropyl-TPP  (cytosol)
   Genes: (WP_127457238.1 or WP_127458222.1) and (WP_127458221.1 or WP_127457184.1)

9. rxn07432, EC 1.2.4.4
   TPP + H+ + 4MOP => CO2 + 3-Methyl-1-hydroxybutyl-TPP  (cytosol)
   Genes: (WP_127457238.1 or WP_127458222.1) and (WP_127458221.1 or WP_127457184.1)

10. 3-methylbutanoyl-CoA:enzyme N6-(dihydrolipoyl)lysine S-(3-methylbutanoyl)transferase, EC 2.3.1.168
   Isovaleryl-CoA + Dihydrolipoamide <=> CoA + S-(3-Methylbutanoyl)-dihydrolipoamide-E  (cytosol)
   Genes: WP_127458223.1 or WP_127457185.1

11. (S)-2-methylbutanoyl-CoA:enzyme N6-(dihydrolipoyl)lysine S-(2-methylbutanoyl)transferase, EC 2.3.1.168
   2-Methylbutyryl-CoA + Dihydrolipoamide <=> CoA + S-(2-Methylbutanoyl)-dihydrolipoamide-E  (cytosol)
   Genes: WP_127458223.1 or WP_127457185.1

12. L-Isoleucine:2-oxoglutarate aminotransferase, EC 2.6.1.42
   L-Isoleucine + 2-Oxoglutarate <=> L-Glutamate + 3MOP  (cytosol)
   Genes: WP_127458183.1

13. L-Valine:2-oxoglutarate aminotransferase, EC 2.6.1.42, 2.6.1.6
   L-Valine + 2-Oxoglutarate <=> L-Glutamate + 3-Methyl-2-oxobutanoate  (cytosol)
   Genes: WP_127458183.1

14. L-Leucine:2-oxoglutarate aminotransferase, EC 2.6.1.42, 2.6.1.6, 2.6.1.67
   2-Oxoglutarate + L-Leucine <=> 4MOP + L-Glutamate  (cytosol)
   Genes: WP_127458183.1

15. (R)-Methylmalonyl-CoA CoA-carbonylmutase, EC 5.4.99.2
   L-methylmalonyl-CoA <=> Succinyl-CoA  (cytosol)
   Genes: WP_246069267.1

Genes: WP_127457238.1, WP_127458222.1, WP_127458221.1, WP_127457184.1, WP_127451462.1, WP_127458223.1, WP_127457185.1, WP_127458183.1, WP_246069267.1, WP_127456511.1

Subsystem: Valine, leucine and isoleucine degradation